AGORA2 Escherichia coli KTE230: Biotin metabolism
Organism: Escherichia coli KTE230
19 reactions and 12 genes.

reaction | equation | compartment | EC | gene rule | PMID
8-amino-7-oxononanoate synthase | L-alanine + proton + Pimeloyl-CoA <-> 8-Amino-7-oxononanoate + Carbon dioxide + Coenzyme A | cytosol | 2.3.1.47 | - | -
adenosylmethionine-8-amino-7-oxononanoate transaminase | 8-Amino-7-oxononanoate + S-Adenosyl-L-methionine <-> S-Adenosyl-4-methylthio-2-oxobutanoate + 7,8-Diaminononanoate | cytosol | 2.6.1.62 | 1181776.3.992.peg | -
dethiobiotin synthase | ATP + Carbon dioxide + 7,8-Diaminononanoate -> ADP + Dethiobiotin + 3 proton + hydrogenphosphate | cytosol | 6.3.3.3 | 1181776.3.1857.peg or 1181776.3.996.peg | -
Biotin synthase | S-Adenosyl-L-methionine + Dethiobiotin + Sulfur -> Biotin + 5-Deoxyadenosine + proton + L-methionine | cytosol | 2.8.1.6 | 1181776.3.993.peg | -
Biotin-amide amidohydrolase | Biotin amide + Water <-> Biotin + Ammonium | cytosol | - | WP_001298411.1 or A17Y_RS01305 | -
Biotin sulfoxide reductase | d-biotin d-sulfoxide + proton + Nicotinamide adenine dinucleotide - reduced -> Biotin + Water + Nicotinamide adenine dinucleotide | cytosol | 1.-.-.- | A17Y_RS04005 | -
Biotin sulfoxide reductase | d-biotin d-sulfoxide + proton + Nicotinamide adenine dinucleotide phosphate - reduced -> Biotin + Water + Nicotinamide adenine dinucleotide phosphate | cytosol | 1.-.-.- | A17Y_RS04005 | -
biotin-carboxyl-carrier-protein:carbon-dioxide ligase (ADP-forming) | Holocarboxylase (biotin covalent bound to Lys residue of apoC) + ATP + Bicarbonate -> ADP + Carboxybiotin-carboxyl-carrier protein + proton + hydrogenphosphate | cytosol | - | (A17Y_RS05550 and unknown gene and A17Y_RS01200 and A17Y_RS05545) or WP_001533978.1 | -
Biotinidase (Biotin) | Biocytin + Water -> Biotin + L-lysine | cytosol | 3.5.1.12 | A17Y_RS01305 or WP_001298411.1 | -
Malonyl-CoA methyltransferase BioC | S-Adenosyl-L-methionine + Malonyl-CoA -> S-Adenosyl-L-homocysteine + Malonyl-CoA methyl ester | cytosol | 2.1.1.197 | - | -
Malonyl-CoA condensation catalyzed by FabH | proton + Malonyl-[acyl-carrier protein] + Malonyl-CoA methyl ester -> 3-ketoglutaryl-ACP methyl ester + Carbon dioxide + Coenzyme A | cytosol | - | - | -
3-ketoacyl-ACP-reductase (FabG) | 3-ketoglutaryl-ACP methyl ester + proton + Nicotinamide adenine dinucleotide phosphate - reduced -> 3-hydroxyglutaryl-ACP methyl ester + Nicotinamide adenine dinucleotide phosphate | cytosol | - | - | -
3-hydroxyacyl-ACP-dehydratase (FabZ) | 3-hydroxyglutaryl-ACP methyl ester -> Enoylglutaryl-ACP methyl ester + Water | cytosol | - | - | -
Enoyl-ACP-reductase (FabI) | Enoylglutaryl-ACP methyl ester + proton + Nicotinamide adenine dinucleotide phosphate - reduced -> Glutaryl-ACP methyl ester + Nicotinamide adenine dinucleotide phosphate | cytosol | - | - | -
Glutaryl-ACP condensation catalyzed by FabB or FabF | Glutaryl-ACP methyl ester + proton + Malonyl-[acyl-carrier protein] -> 3-ketopimeloyl-ACP methyl ester + acyl carrier protein + Carbon dioxide | cytosol | - | - | -
3-ketoacyl-ACP-reductase (FabG) | 3-ketopimeloyl-ACP methyl ester + proton + Nicotinamide adenine dinucleotide phosphate - reduced -> 3-hydroxypimeloyl-ACP methyl ester + Nicotinamide adenine dinucleotide phosphate | cytosol | - | - | -
3-hydroxyacyl-ACP-dehydratase (FabZ) | 3-hydroxypimeloyl-ACP methyl ester -> Enoylpimeloyl-ACP methyl ester + Water | cytosol | - | - | -
Enoyl-ACP-reductase (FabI) | Enoylpimeloyl-ACP methyl ester + proton + Nicotinamide adenine dinucleotide phosphate - reduced -> Nicotinamide adenine dinucleotide phosphate + Pimeloyl-ACP methyl ester | cytosol | - | - | -
Cleavage of ester from pimeloyl-ACP methyl ester (BioH) | Water + Pimeloyl-ACP methyl ester -> proton + methanol + Pimeloyl-ACP | cytosol | 3.1.1.85 | 1181776.3.3982_4.peg | -

Genes: 1181776.3.992.peg, WP_001298411.1, A17Y_RS01305, A17Y_RS04005, A17Y_RS05550, A17Y_RS01200, A17Y_RS05545, WP_001533978.1, 1181776.3.993.peg, 1181776.3.1857.peg, 1181776.3.996.peg, 1181776.3.3982_4.peg